# Pyrimidine metabolism - Limosilactobacillus reuteri I5007
KEGG pathway lrt00240
Organism: Limosilactobacillus reuteri I5007 (Prokaryotes > Bacteria > Bacilli > Limosilactobacillus)
Genes are placed on KEGG's reference pathway by orthology. The organism may not use every step.
Class: Metabolism > Nucleotide metabolism

## Pyrimidine deoxyribonucleotide biosynthesis, UDP => dTTP (module M00938, complete in this genome)
1) UDP => dUDP. dUDP + Thioredoxin disulfide + H2O <=> Thioredoxin + UDP (R02018, EC 1.17.4.1). Catalysed by ribonucleoside-diphosphate reductase alpha chain: LRI_1615; ribonucleoside-diphosphate reductase beta chain: nrdF (LRI_1616).
2) dUDP <=> dUTP. ATP + dUDP <=> ADP + dUTP (R02331, EC 2.7.4.6). Catalysed by nucleoside-diphosphate kinase: LRI_1754.
3) dUTP => dUMP. dUTP + H2O <=> dUMP + Diphosphate (R02100, EC 3.6.1.23). Catalysed by dUTP diphosphatase: LRI_1639.
4) dUMP => dTMP. dUMP + 5,10-Methylenetetrahydrofolate <=> Dihydrofolate + dTMP (R02101, EC 2.1.1.45). Catalysed by thymidylate synthase: thyA (LRI_1140).
5) dTMP => dTDP. ATP + dTMP <=> ADP + dTDP (R02094, EC 2.7.4.9). Catalysed by dTMP kinase: tmk (LRI_1608).
6) dTDP <=> dTTP. ATP + dTDP <=> ADP + dTTP (R02093, EC 2.7.4.6). Catalysed by nucleoside-diphosphate kinase: LRI_1754.

## Pyrimidine ribonucleotide biosynthesis, UMP => UDP/UTP,CDP/CTP (module M00052, complete in this genome)
1) UMP <=> UDP. ATP + UMP <=> ADP + UDP (R00158, EC 2.7.4.22). Catalysed by uridylate kinase: pyrH (LRI_1222).
2) UDP <=> UTP. ATP + UDP <=> ADP + UTP (R00156, EC 2.7.4.6). Catalysed by nucleoside-diphosphate kinase: LRI_1754.
3) UTP => CTP. ATP + UTP + Ammonia <=> ADP + Orthophosphate + CTP (R00571, EC 6.3.4.2). Catalysed by CTP synthase: pyrG (LRI_1727). Alternatively: ATP + UTP + L-Glutamine + H2O <=> ADP + Orthophosphate + CTP + L-Glutamate (R00573, EC 6.3.4.2). Catalysed by CTP synthase: pyrG.
4) CTP <=> CDP. ATP + CDP <=> ADP + CTP (R00570, EC 2.7.4.6). Catalysed by nucleoside-diphosphate kinase: LRI_1754.

## Deoxyribonucleotide biosynthesis, ADP/GDP/CDP/UDP => dATP/dGTP/dCTP/dUTP (module M00053, complete in this genome)
1) ADP => dADP. dADP + Thioredoxin disulfide + H2O <=> Thioredoxin + ADP (R02017, EC 1.17.4.1). Catalysed by ribonucleoside-diphosphate reductase alpha chain: LRI_1615; ribonucleoside-diphosphate reductase beta chain: nrdF.
2) dADP => dATP. ATP + dADP <=> ADP + dATP (R01137, EC 2.7.4.6). Catalysed by nucleoside-diphosphate kinase: LRI_1754.
3) New starting compound: GDP => dGDP. dGDP + Thioredoxin disulfide + H2O <=> GDP + Thioredoxin (R02019, EC 1.17.4.1). Catalysed by ribonucleoside-diphosphate reductase alpha chain: LRI_1615; ribonucleoside-diphosphate reductase beta chain: nrdF.
4) dGDP => dGTP. ATP + dGDP <=> ADP + dGTP (R01857, EC 2.7.4.6). Catalysed by nucleoside-diphosphate kinase: LRI_1754.
5) New starting compound: CDP => dCDP. dCDP + Thioredoxin disulfide + H2O <=> Thioredoxin + CDP (R02024, EC 1.17.4.1). Catalysed by ribonucleoside-diphosphate reductase alpha chain: LRI_1615; ribonucleoside-diphosphate reductase beta chain: nrdF.
6) dCDP <=> dCTP. ATP + dCDP <=> ADP + dCTP (R02326, EC 2.7.4.6). Catalysed by nucleoside-diphosphate kinase: LRI_1754.
7) New starting compound: UDP => dUDP. Reaction R02018 (LRI_1615, nrdF), as in step 1 of module M00938.
8) dUDP <=> dUTP. Reaction R02331 (LRI_1754), as in step 2 of module M00938.

## De novo pyrimidine biosynthesis, glutamine (+ PRPP) => UMP (module M00051, partly present)
1) L-Glutamine => Carbamoyl phosphate. 2 ATP + L-Glutamine + HCO3- + H2O <=> 2 ADP + Orthophosphate + L-Glutamate + Carbamoyl phosphate (R00575, EC 6.3.5.5). Catalysed by carbamoyl-phosphate synthase large subunit: carB (LRI_0093), LRI_1036; carbamoyl-phosphate synthase small subunit: LRI_0094, LRI_1037.
2) Carbamoyl phosphate => N-Carbamoyl-L-aspartate. Carbamoyl phosphate + L-Aspartate <=> Orthophosphate + N-Carbamoyl-L-aspartate (R01397, EC 2.1.3.2). Catalysed by aspartate carbamoyltransferase catalytic subunit: pyrB (LRI_1835).
3) N-Carbamoyl-L-aspartate <=> (S)-Dihydroorotate. (S)-Dihydroorotate + H2O <=> N-Carbamoyl-L-aspartate (R01993, EC 3.5.2.3). Catalysed by dihydroorotase: LRI_1834.
4) (S)-Dihydroorotate <=> Orotate. (S)-Dihydroorotate + NAD+ <=> Orotate + H+ + NADH (R01869, EC 1.3.1.14). Catalysed by dihydroorotate dehydrogenase (NAD+) catalytic subunit: LRI_1833.
5) Orotate + 5-Phospho-alpha-D-ribose 1-diphosphate <=> Orotidine 5'-phosphate. Orotidine 5'-phosphate + Diphosphate <=> Orotate + 5-Phospho-alpha-D-ribose 1-diphosphate (R01870, EC 2.4.2.10). Catalysed by orotate phosphoribosyltransferase: LRI_1831.
6) Orotidine 5'-phosphate => UMP. Orotidine 5'-phosphate <=> UMP + CO2 (R00965, EC 4.1.1.23). Catalysed by orotidine-5'-phosphate decarboxylase: LRI_1832.

## Further reactions
* Uracil <=> 5,6-Dihydrouracil. 5,6-Dihydrouracil + NAD+ <=> Uracil + NADH + H+ (R00977, EC 1.3.1.1). Catalysed by dihydropyrimidine dehydrogenase (NAD+) subunit PreT: LRI_0657; dihydropyrimidine dehydrogenase (NAD+) subunit PreA: LRI_0658.
* Thymine <=> (R)-5,6-Dihydrothymine. (R)-5,6-Dihydrothymine + NAD+ <=> Thymine + NADH + H+ (R11026, EC 1.3.1.1). Catalysed by dihydropyrimidine dehydrogenase (NAD+) subunit PreT: LRI_0657; dihydropyrimidine dehydrogenase (NAD+) subunit PreA: LRI_0658.
* Uracil => UMP. UMP + Diphosphate <=> Uracil + 5-Phospho-alpha-D-ribose 1-diphosphate (R00966, EC 2.4.2.9). Catalysed by uracil phosphoribosyltransferase: upp (LRI_1462); pyrimidine operon attenuation protein / uracil phosphoribosyltransferase: LRI_0082.
* Uridine => UMP. ATP + Uridine <=> ADP + UMP (R00964, EC 2.7.1.48). Catalysed by uridine kinase: LRI_0755.
* Uridine => UMP. UTP + Uridine <=> UDP + UMP (R00967). Catalysed by uridine kinase: LRI_0755.
* Uridine => UMP. GTP + Uridine <=> GDP + UMP (R00968, EC 2.7.1.48). Catalysed by uridine kinase: LRI_0755.
* Uridine => UMP. ITP + Uridine <=> IDP + UMP (R00970). Catalysed by uridine kinase: LRI_0755.
* Uridine => Uracil. Uridine + H2O <=> Uracil + D-Ribose (R01080, EC 3.2.2.3, 3.2.2.8). Catalysed by pyrimidine-specific ribonucleoside hydrolase: rihA (LRI_1093).
* Uridine <=> Uracil. Uridine + Orthophosphate <=> Uracil + alpha-D-Ribose 1-phosphate (R01876, EC 2.4.2.2). Catalysed by pyrimidine-nucleoside phosphorylase: LRI_1846.
* Uridine => UMP. dGTP + Uridine <=> dGDP + UMP (R01880). Catalysed by uridine kinase: LRI_0755.
* Uridine => UMP. dTTP + Uridine <=> dTDP + UMP (R02097). Catalysed by uridine kinase: LRI_0755.
* Uridine => UMP. dCTP + Uridine <=> dCDP + UMP (R02327). Catalysed by uridine kinase: LRI_0755.
* Uridine => UMP. dUTP + Uridine <=> dUDP + UMP (R02332). Catalysed by uridine kinase: LRI_0755.
* dUMP => dUDP. ATP + dUMP <=> ADP + dUDP (R02098, EC 2.7.4.9). Catalysed by dTMP kinase: tmk.
* Deoxyuridine => dUMP. ATP + Deoxyuridine <=> ADP + dUMP (R02099, EC 2.7.1.21). Catalysed by thymidine kinase: LRI_1467.
* Deoxyuridine <=> Uracil. Deoxyuridine + Orthophosphate <=> Uracil + 2-Deoxy-D-ribose 1-phosphate (R02484, EC 2.4.2.2). Catalysed by pyrimidine-nucleoside phosphorylase: LRI_1846.
* Thymidine => dTMP. ATP + Thymidine <=> ADP + dTMP (R01567, EC 2.7.1.21). Catalysed by thymidine kinase: LRI_1467.
* Thymidine <=> Thymine + 2-Deoxy-D-ribose 1-phosphate. Thymidine + Orthophosphate <=> Thymine + 2-Deoxy-D-ribose 1-phosphate (R01570, EC 2.4.2.2). Catalysed by pyrimidine-nucleoside phosphorylase: LRI_1846.
* UTP => dUTP. UTP + Formate <=> dUTP + CO2 + H2O (R11635, EC 1.1.98.6). Catalysed by ribonucleoside-triphosphate reductase (formate): LRI_0650.
* Cytosine => Uracil. Cytosine + H2O <=> Uracil + Ammonia (R00974, EC 3.5.4.1). Catalysed by cytosine/creatinine deaminase: LRI_1699.
* Cytosine <=> Cytidine. Cytidine + Orthophosphate <=> Cytosine + alpha-D-Ribose 1-phosphate (R02296, EC 2.4.2.2). Catalysed by pyrimidine-nucleoside phosphorylase: LRI_1846.
* Cytidine => CMP. ATP + Cytidine <=> ADP + CMP (R00513, EC 2.7.1.48). Catalysed by uridine kinase: LRI_0755.
* Cytidine => CMP. UTP + Cytidine <=> UDP + CMP (R00516). Catalysed by uridine kinase: LRI_0755.
* CMP <=> CDP. ATP + CMP <=> ADP + CDP (R00512, EC 2.7.4.25). Catalysed by CMP/dCMP kinase: LRI_1147.
* dCMP => dUMP. dCMP + H2O <=> dUMP + Ammonia (R01663, EC 3.5.4.12). Catalysed by dCMP deaminase: LRI_1262.
* dCMP <=> dCDP. ATP + dCMP <=> ADP + dCDP (R01665, EC 2.7.4.25). Catalysed by CMP/dCMP kinase: LRI_1147.
* 2'-Deoxy-5-hydroxymethylcytidine-5'-diphosphate => 2'-Deoxy-5-hydroxymethylcytidine-5'-triphosphate. 2'-Deoxy-5-hydroxymethylcytidine-5'-diphosphate + ATP <=> 2'-Deoxy-5-hydroxymethylcytidine-5'-triphosphate + ADP (R00139, EC 2.7.4.6). Catalysed by nucleoside-diphosphate kinase: LRI_1754.
* Cytidine => CMP. GTP + Cytidine <=> GDP + CMP (R00517, EC 2.7.1.48). Catalysed by uridine kinase: LRI_0755.
* Cytidine => CMP. dATP + Cytidine <=> dADP + CMP (R01548). Catalysed by uridine kinase: LRI_0755.
* Cytidine => CMP. dGTP + Cytidine <=> dGDP + CMP (R02091). Catalysed by uridine kinase: LRI_0755.
* Cytidine => Cytosine. Cytidine + H2O <=> Cytosine + D-Ribose (R02137, EC 3.2.2.8). Catalysed by pyrimidine-specific ribonucleoside hydrolase: rihA.
* Cytidine => CMP. dCTP + Cytidine <=> dCDP + CMP (R02371). Catalysed by uridine kinase: LRI_0755.
* Cytidine => CMP. dUTP + Cytidine <=> dUDP + CMP (R02372). Catalysed by uridine kinase: LRI_0755.
* CTP => dCTP. CTP + Formate <=> dCTP + CO2 + H2O (R11636, EC 1.1.98.6). Catalysed by ribonucleoside-triphosphate reductase (formate): LRI_0650.
* P1,P4-Bis(5'-uridyl) tetraphosphate => UTP. P1,P4-Bis(5'-uridyl) tetraphosphate + H2O <=> UTP + UMP (R00969, EC 3.6.1.17). Catalysed by bis(5'-nucleosidyl)-tetraphosphatase: LRI_0349.
* 5-Methylcytosine => Thymine. 5-Methylcytosine + H2O <=> Thymine + Ammonia (R01411, EC 3.5.4.1). Catalysed by cytosine/creatinine deaminase: LRI_1699.

## Modules complete in this genome
* Pyrimidine ribonucleotide biosynthesis, UMP => UDP/UTP,CDP/CTP (M00052)
* Deoxyribonucleotide biosynthesis, ADP/GDP/CDP/UDP => dATP/dGTP/dCTP/dUTP (M00053)
* Pyrimidine deoxyribonucleotide biosynthesis, UDP => dTTP (M00938)
